Transport, extracellular in an organism or community that the file does not name (part 1 of 2)
Subsystem of Pseudomonas_E_qingdaonensis_S5_bc5_testmultiplegenomes (TheMEMOLab/SalmonMicrobialGenomeAtlas_SMGA), a genome-scale metabolic model of an organism or community that the file does not name. It holds 144 reactions and 263 genes.

reaction | equation | compartment | EC | gene rule | PMID
2HYOXPLACt2r: 2-Hydroxyphenylacetate transport in via proton symport reversible | 2-Hydroxyphenylacetate [extracellular space] + proton [extracellular space] <=> 2-Hydroxyphenylacetate [cytosol] + proton [cytosol] | several | - | - | -
34DHPHAt2r: (3,4-dihydroxyphenyl)acetate transport in via proton symport reversible | (3,4-dihydroxyphenyl)acetate [extracellular space] + proton [extracellular space] <=> (3,4-dihydroxyphenyl)acetate [cytosol] + proton [cytosol] | several | - | - | -
4HBZt2: 4-Hydroxybenzoate transport via proton symport | 4-hydroxybenzoate [extracellular space] + proton [extracellular space] <=> 4-hydroxybenzoate [cytosol] + proton [cytosol] | several | - | Pseudomonas_E_qingdaonensis_S5_bc5__testmultiplegenomes.RAST.CDS.3924 or Pseudomonas_E_qingdaonensis_S5_bc5__testmultiplegenomes.RAST.CDS.3925 | -
ABUTt2r: Transport of 4-Aminobutyrate  via Proton Symport, Reversible | 4-Aminobutanoate [extracellular space] + proton [extracellular space] <=> 4-Aminobutanoate [cytosol] + proton [cytosol] | several | - | Pseudomonas_E_qingdaonensis_S5_bc5__testmultiplegenomes.RAST.CDS.1481 or Pseudomonas_E_qingdaonensis_S5_bc5__testmultiplegenomes.RAST.CDS.2967 or Pseudomonas_E_qingdaonensis_S5_bc5__testmultiplegenomes.RAST.CDS.2968 or Pseudomonas_E_qingdaonensis_S5_bc5__testmultiplegenomes.RAST.CDS.2524 | -
ACACt2: Acetoacetate Transport via Proton Symport | Acetoacetate [extracellular space] + proton [extracellular space] <=> Acetoacetate [cytosol] + proton [cytosol] | several | - | Pseudomonas_E_qingdaonensis_S5_bc5__testmultiplegenomes.RAST.CDS.2487 | -
ACALDt: Acetaldehyde Reversible Transport | Acetaldehyde [extracellular space] <=> Acetaldehyde [cytosol] | several | - | - | -
ACGApts: N-Acetyl-D-glucosamine transport via PEP:Pyr PTS | N-acetyl-D-glucosamine [extracellular space] + Phosphoenolpyruvate [cytosol] => N-acetyl-D-glucosamine 6-phosphate(2-) [cytosol] + Pyruvate [cytosol] | several | - | Pseudomonas_E_qingdaonensis_S5_bc5__testmultiplegenomes.RAST.CDS.6320 | -
ADEt2r: adenine transport in via proton symport, reversible | Adenine [extracellular space] + proton [extracellular space] <=> Adenine [cytosol] + proton [cytosol] | several | - | Pseudomonas_E_qingdaonensis_S5_bc5__testmultiplegenomes.RAST.CDS.3432 | -
AKGt2r: 2-oxoglutarate reversible transport via symport | 2-Oxoglutarate [extracellular space] + proton [extracellular space] <=> 2-Oxoglutarate [cytosol] + proton [cytosol] | several | - | Pseudomonas_E_qingdaonensis_S5_bc5__testmultiplegenomes.RAST.CDS.3876 | -
ALAALAabc: D-alanyl-D-alanine (DalaDala) transport via ABC system | D-Alanyl-D-alanine [extracellular space] + ATP [cytosol] + Water [cytosol] => ADP [cytosol] + D-Alanyl-D-alanine [cytosol] + proton [cytosol] + hydrogenphosphate [cytosol] | several | - | Pseudomonas_E_qingdaonensis_S5_bc5__testmultiplegenomes.RAST.CDS.166 or Pseudomonas_E_qingdaonensis_S5_bc5__testmultiplegenomes.RAST.CDS.163 or (Pseudomonas_E_qingdaonensis_S5_bc5__testmultiplegenomes.RAST.CDS.171 or Pseudomonas_E_qingdaonensis_S5_bc5__testmultiplegenomes.RAST.CDS.173 or Pseudomonas_E_qingdaonensis_S5_bc5__testmultiplegenomes.RAST.CDS.170 or Pseudomonas_E_qingdaonensis_S5_bc5__testmultiplegenomes.RAST.CDS.168 or Pseudomonas_E_qingdaonensis_S5_bc5__testmultiplegenomes.RAST.CDS.172) or Pseudomonas_E_qingdaonensis_S5_bc5__testmultiplegenomes.RAST.CDS.167 or (Pseudomonas_E_qingdaonensis_S5_bc5__testmultiplegenomes.RAST.CDS.165 or Pseudomonas_E_qingdaonensis_S5_bc5__testmultiplegenomes.RAST.CDS.164) | -
ALAt2: L-alanine transport in via proton symport | L-alanine [extracellular space] + proton [extracellular space] => L-alanine [cytosol] + proton [cytosol] | several | - | Pseudomonas_E_qingdaonensis_S5_bc5__testmultiplegenomes.RAST.CDS.4497 | -
ALAt4r: Alanine-Sodium symporter | L-alanine [extracellular space] + Sodium [extracellular space] <=> L-alanine [cytosol] + Sodium [cytosol] | several | - | Pseudomonas_E_qingdaonensis_S5_bc5__testmultiplegenomes.RAST.CDS.4497 | -
ALLTNt2r: Allatoin transport in via proton symport | Allantoin [extracellular space] + proton [extracellular space] <=> Allantoin [cytosol] + proton [cytosol] | several | - | Pseudomonas_E_qingdaonensis_S5_bc5__testmultiplegenomes.RAST.CDS.4731 or Pseudomonas_E_qingdaonensis_S5_bc5__testmultiplegenomes.RAST.CDS.4730 or Pseudomonas_E_qingdaonensis_S5_bc5__testmultiplegenomes.RAST.CDS.1719 | -
ARBTpts: arbutin transport via PEP:Pyr PTS | Arbutin [extracellular space] + Phosphoenolpyruvate [cytosol] => Arbutin 6-phosphate [cytosol] + Pyruvate [cytosol] | several | - | Pseudomonas_E_qingdaonensis_S5_bc5__testmultiplegenomes.RAST.CDS.6320 | -
ARGabc: L-arginine transport via ABC system | L-arginine [extracellular space] + ATP [cytosol] + Water [cytosol] => ADP [cytosol] + L-arginine [cytosol] + proton [cytosol] + hydrogenphosphate [cytosol] | several | 3.6.3.21 | Pseudomonas_E_qingdaonensis_S5_bc5__testmultiplegenomes.RAST.CDS.839 or (Pseudomonas_E_qingdaonensis_S5_bc5__testmultiplegenomes.RAST.CDS.836 or Pseudomonas_E_qingdaonensis_S5_bc5__testmultiplegenomes.RAST.CDS.4061) or Pseudomonas_E_qingdaonensis_S5_bc5__testmultiplegenomes.RAST.CDS.837 or Pseudomonas_E_qingdaonensis_S5_bc5__testmultiplegenomes.RAST.CDS.838 | -
r1667: Y+Lat2 Utilized Transport | L-arginine [extracellular space] + Ornithine [cytosol] <=> L-arginine [cytosol] + Ornithine [extracellular space] | several | - | Pseudomonas_E_qingdaonensis_S5_bc5__testmultiplegenomes.RAST.CDS.264 or Pseudomonas_E_qingdaonensis_S5_bc5__testmultiplegenomes.RAST.CDS.265 | -
ORNabc: ornithine transport via ABC system | ATP [cytosol] + Water [cytosol] + Ornithine [extracellular space] => ADP [cytosol] + proton [cytosol] + Ornithine [cytosol] + hydrogenphosphate [cytosol] | several | 3.6.3.21 | Pseudomonas_E_qingdaonensis_S5_bc5__testmultiplegenomes.RAST.CDS.3722 or (Pseudomonas_E_qingdaonensis_S5_bc5__testmultiplegenomes.RAST.CDS.3076 or Pseudomonas_E_qingdaonensis_S5_bc5__testmultiplegenomes.RAST.CDS.1694 or Pseudomonas_E_qingdaonensis_S5_bc5__testmultiplegenomes.RAST.CDS.3723) or (Pseudomonas_E_qingdaonensis_S5_bc5__testmultiplegenomes.RAST.CDS.4061 or Pseudomonas_E_qingdaonensis_S5_bc5__testmultiplegenomes.RAST.CDS.836) or Pseudomonas_E_qingdaonensis_S5_bc5__testmultiplegenomes.RAST.CDS.839 or Pseudomonas_E_qingdaonensis_S5_bc5__testmultiplegenomes.RAST.CDS.837 or (Pseudomonas_E_qingdaonensis_S5_bc5__testmultiplegenomes.RAST.CDS.5649 or Pseudomonas_E_qingdaonensis_S5_bc5__testmultiplegenomes.RAST.CDS.3078 or Pseudomonas_E_qingdaonensis_S5_bc5__testmultiplegenomes.RAST.CDS.3079 or Pseudomonas_E_qingdaonensis_S5_bc5__testmultiplegenomes.RAST.CDS.3726 or Pseudomonas_E_qingdaonensis_S5_bc5__testmultiplegenomes.RAST.CDS.1692) or Pseudomonas_E_qingdaonensis_S5_bc5__testmultiplegenomes.RAST.CDS.838 or (Pseudomonas_E_qingdaonensis_S5_bc5__testmultiplegenomes.RAST.CDS.3724 or Pseudomonas_E_qingdaonensis_S5_bc5__testmultiplegenomes.RAST.CDS.3077) | -
ASPabc: L-aspartate transport via ABC system | L-aspartate [extracellular space] + ATP [cytosol] + Water [cytosol] => ADP [cytosol] + L-aspartate [cytosol] + proton [cytosol] + hydrogenphosphate [cytosol] | several | 3.6.3.21 | Pseudomonas_E_qingdaonensis_S5_bc5__testmultiplegenomes.RAST.CDS.3770 or Pseudomonas_E_qingdaonensis_S5_bc5__testmultiplegenomes.RAST.CDS.3768 or Pseudomonas_E_qingdaonensis_S5_bc5__testmultiplegenomes.RAST.CDS.3769 or (Pseudomonas_E_qingdaonensis_S5_bc5__testmultiplegenomes.RAST.CDS.75 or Pseudomonas_E_qingdaonensis_S5_bc5__testmultiplegenomes.RAST.CDS.3767) | -
ASPt2r: L-aspartate reversible transport via proton symport | L-aspartate [extracellular space] + proton [extracellular space] <=> L-aspartate [cytosol] + proton [cytosol] | several | - | (Pseudomonas_E_qingdaonensis_S5_bc5__testmultiplegenomes.RAST.CDS.5767 or Pseudomonas_E_qingdaonensis_S5_bc5__testmultiplegenomes.RAST.CDS.5399) or (Pseudomonas_E_qingdaonensis_S5_bc5__testmultiplegenomes.RAST.CDS.5399 or Pseudomonas_E_qingdaonensis_S5_bc5__testmultiplegenomes.RAST.CDS.5767) | -
BHBtp: Transport of (R)-3-hydroxybutanoate [extraorganism-cytosol](passive) | (R)-3-hydroxybutyrate [extracellular space] <=> (R)-3-hydroxybutyrate [cytosol] | several | - | Pseudomonas_E_qingdaonensis_S5_bc5__testmultiplegenomes.RAST.CDS.2113 | -
BTNt2: Biotin Reversible Transport via Proton Symport | Biotin [extracellular space] + proton [extracellular space] <=> Biotin [cytosol] + proton [cytosol] | several | - | - | -
BUTSO3abc: butanesulfonate transport via ABC system | ATP [cytosol] + butanesulfonate [extracellular space] + Water [cytosol] => ADP [cytosol] + butanesulfonate [cytosol] + proton [cytosol] + hydrogenphosphate [cytosol] | several | - | (Pseudomonas_E_qingdaonensis_S5_bc5__testmultiplegenomes.RAST.CDS.5542 or Pseudomonas_E_qingdaonensis_S5_bc5__testmultiplegenomes.RAST.CDS.5541) or ((Pseudomonas_E_qingdaonensis_S5_bc5__testmultiplegenomes.RAST.CDS.3907 or Pseudomonas_E_qingdaonensis_S5_bc5__testmultiplegenomes.RAST.CDS.4434) and (Pseudomonas_E_qingdaonensis_S5_bc5__testmultiplegenomes.RAST.CDS.3906 or Pseudomonas_E_qingdaonensis_S5_bc5__testmultiplegenomes.RAST.CDS.2419 or Pseudomonas_E_qingdaonensis_S5_bc5__testmultiplegenomes.RAST.CDS.1395)) or Pseudomonas_E_qingdaonensis_S5_bc5__testmultiplegenomes.RAST.CDS.5546 or Pseudomonas_E_qingdaonensis_S5_bc5__testmultiplegenomes.RAST.CDS.5547 | -
BUTt2r: Butyrate Transport via Proton Symport, Reversible | Butyrate [extracellular space] + proton [extracellular space] <=> Butyrate [cytosol] + proton [cytosol] | several | - | Pseudomonas_E_qingdaonensis_S5_bc5__testmultiplegenomes.RAST.CDS.2487 | -
BZAMt2r: Benzamide transport via proton symport | Benzamide [extracellular space] + proton [extracellular space] <=> Benzamide [cytosol] + proton [cytosol] | several | - | - | -
BZte: beta-glucuronidase reaction product export Benzoate | benzoate [cytosol] => benzoate [extracellular space] | several | - | - | -
CAt4i: Calcium transport via proton antiport, irreversible | calcium(2+) [extracellular space] + proton [cytosol] => calcium(2+) [cytosol] + proton [extracellular space] | several | - | Pseudomonas_E_qingdaonensis_S5_bc5__testmultiplegenomes.RAST.CDS.6051 | -
CBL1abc: Cob(1)alamin transport via ABC system | ATP [cytosol] + Cob(I)alamin [extracellular space] + Water [cytosol] => ADP [cytosol] + Cob(I)alamin [cytosol] + proton [cytosol] + hydrogenphosphate [cytosol] | several | 3.6.3.33 | Pseudomonas_E_qingdaonensis_S5_bc5__testmultiplegenomes.RAST.CDS.991 or Pseudomonas_E_qingdaonensis_S5_bc5__testmultiplegenomes.RAST.CDS.3070 | -
CD2abc1: cadmium transport out via ABC system | ATP [cytosol] + Cadmium [cytosol] + Water [cytosol] => ADP [cytosol] + Cadmium [extracellular space] + proton [cytosol] + hydrogenphosphate [cytosol] | several | 3.6.3.3, 3.6.3.46 | Pseudomonas_E_qingdaonensis_S5_bc5__testmultiplegenomes.RAST.CDS.6040 or Pseudomonas_E_qingdaonensis_S5_bc5__testmultiplegenomes.RAST.CDS.5278 or Pseudomonas_E_qingdaonensis_S5_bc5__testmultiplegenomes.RAST.CDS.6041 or Pseudomonas_E_qingdaonensis_S5_bc5__testmultiplegenomes.RAST.CDS.4859 or Pseudomonas_E_qingdaonensis_S5_bc5__testmultiplegenomes.RAST.CDS.5250 or Pseudomonas_E_qingdaonensis_S5_bc5__testmultiplegenomes.RAST.CDS.4858 or Pseudomonas_E_qingdaonensis_S5_bc5__testmultiplegenomes.RAST.CDS.5279 | -
CD2t6r: cadmium transport out via antiport, reversible | Cadmium [cytosol] + proton [extracellular space] + potassium [extracellular space] <=> Cadmium [extracellular space] + proton [cytosol] + potassium [cytosol] | several | - | Pseudomonas_E_qingdaonensis_S5_bc5__testmultiplegenomes.RAST.CDS.5261 | -
Kt1r: potassium transport via uniport reversible (facilitated diffusion) | potassium [extracellular space] <=> potassium [cytosol] | several | - | - | -
ZN2t4: Zinc transport out via antiport | proton [extracellular space] + potassium [extracellular space] + Zinc [cytosol] <=> proton [cytosol] + potassium [cytosol] + Zinc [extracellular space] | several | - | Pseudomonas_E_qingdaonensis_S5_bc5__testmultiplegenomes.RAST.CDS.5261 | -
ZNabc: zinc transport via ABC system | ATP [cytosol] + Water [cytosol] + Zinc [extracellular space] => ADP [cytosol] + proton [cytosol] + hydrogenphosphate [cytosol] + Zinc [cytosol] | several | 3.6.3.5 | (Pseudomonas_E_qingdaonensis_S5_bc5__testmultiplegenomes.RAST.CDS.5376 or Pseudomonas_E_qingdaonensis_S5_bc5__testmultiplegenomes.RAST.CDS.5377) or Pseudomonas_E_qingdaonensis_S5_bc5__testmultiplegenomes.RAST.CDS.5373 or Pseudomonas_E_qingdaonensis_S5_bc5__testmultiplegenomes.RAST.CDS.5374 | -
CGLYabc: L-cysteinylglycine transport via ABC system | ATP [cytosol] + L-cysteinylglycine [extracellular space] + Water [cytosol] => ADP [cytosol] + L-cysteinylglycine [cytosol] + proton [cytosol] + hydrogenphosphate [cytosol] | several | - | Pseudomonas_E_qingdaonensis_S5_bc5__testmultiplegenomes.RAST.CDS.166 or Pseudomonas_E_qingdaonensis_S5_bc5__testmultiplegenomes.RAST.CDS.163 or (Pseudomonas_E_qingdaonensis_S5_bc5__testmultiplegenomes.RAST.CDS.171 or Pseudomonas_E_qingdaonensis_S5_bc5__testmultiplegenomes.RAST.CDS.168 or Pseudomonas_E_qingdaonensis_S5_bc5__testmultiplegenomes.RAST.CDS.170 or Pseudomonas_E_qingdaonensis_S5_bc5__testmultiplegenomes.RAST.CDS.172 or Pseudomonas_E_qingdaonensis_S5_bc5__testmultiplegenomes.RAST.CDS.173) or Pseudomonas_E_qingdaonensis_S5_bc5__testmultiplegenomes.RAST.CDS.167 or (Pseudomonas_E_qingdaonensis_S5_bc5__testmultiplegenomes.RAST.CDS.165 or Pseudomonas_E_qingdaonensis_S5_bc5__testmultiplegenomes.RAST.CDS.164) | -
CHLt2r: choline transport via proton symport, reversible | Choline [extracellular space] + proton [extracellular space] <=> Choline [cytosol] + proton [cytosol] | several | - | (Pseudomonas_E_qingdaonensis_S5_bc5__testmultiplegenomes.RAST.CDS.3109 or Pseudomonas_E_qingdaonensis_S5_bc5__testmultiplegenomes.RAST.CDS.4762 or Pseudomonas_E_qingdaonensis_S5_bc5__testmultiplegenomes.RAST.CDS.3108 or Pseudomonas_E_qingdaonensis_S5_bc5__testmultiplegenomes.RAST.CDS.5530 or Pseudomonas_E_qingdaonensis_S5_bc5__testmultiplegenomes.RAST.CDS.5529) or (Pseudomonas_E_qingdaonensis_S5_bc5__testmultiplegenomes.RAST.CDS.1757 or Pseudomonas_E_qingdaonensis_S5_bc5__testmultiplegenomes.RAST.CDS.1756 or Pseudomonas_E_qingdaonensis_S5_bc5__testmultiplegenomes.RAST.CDS.1457) | -
CITt2: citrate transport in via proton symport | Citrate [extracellular space] + proton [extracellular space] => Citrate [cytosol] + proton [cytosol] | several | - | Pseudomonas_E_qingdaonensis_S5_bc5__testmultiplegenomes.RAST.CDS.5413 or Pseudomonas_E_qingdaonensis_S5_bc5__testmultiplegenomes.RAST.CDS.5412 | -
CLt4r: Chloride/proton antiport | 2 Chloride [extracellular space] + proton [cytosol] <=> 2 Chloride [cytosol] + proton [extracellular space] | several | - | - | -
CO2t: CO2 Transporter via Diffusion | Carbon dioxide [extracellular space] <=> Carbon dioxide [cytosol] | several | - | - | -
CSNt2: cytosine transport in via proton symport | cytosine [extracellular space] + proton [extracellular space] => cytosine [cytosol] + proton [cytosol] | several | - | (Pseudomonas_E_qingdaonensis_S5_bc5__testmultiplegenomes.RAST.CDS.4731 or Pseudomonas_E_qingdaonensis_S5_bc5__testmultiplegenomes.RAST.CDS.1719 or Pseudomonas_E_qingdaonensis_S5_bc5__testmultiplegenomes.RAST.CDS.4730) or Pseudomonas_E_qingdaonensis_S5_bc5__testmultiplegenomes.RAST.CDS.1981 | -
CYTDt2r: Cytidine Transport in via Proton Symport, Reversible | Cytidine [extracellular space] + proton [extracellular space] <=> Cytidine [cytosol] + proton [cytosol] | several | - | Pseudomonas_E_qingdaonensis_S5_bc5__testmultiplegenomes.RAST.CDS.3432 | -
DADNt2r: deoxyadenosine transport in via proton symport reversible | 2-deoxyadenosine [extracellular space] + proton [extracellular space] <=> 2-deoxyadenosine [cytosol] + proton [cytosol] | several | - | Pseudomonas_E_qingdaonensis_S5_bc5__testmultiplegenomes.RAST.CDS.3432 | -
DALAt2r: D-Alanine Transport via Proton Symport | D-alanine [extracellular space] + proton [extracellular space] <=> D-alanine [cytosol] + proton [cytosol] | several | - | Pseudomonas_E_qingdaonensis_S5_bc5__testmultiplegenomes.RAST.CDS.4497 or Pseudomonas_E_qingdaonensis_S5_bc5__testmultiplegenomes.RAST.CDS.5946 or Pseudomonas_E_qingdaonensis_S5_bc5__testmultiplegenomes.RAST.CDS.5946 | -
DSERt2r: d_Serine transport via proton symport | proton [extracellular space] + D-serine [extracellular space] <=> proton [cytosol] + D-serine [cytosol] | several | - | Pseudomonas_E_qingdaonensis_S5_bc5__testmultiplegenomes.RAST.CDS.5946 | -
D_LACt2: D-Lactate Transport via Proton Symport | proton [extracellular space] + D-lactate [extracellular space] <=> proton [cytosol] + D-lactate [cytosol] | several | - | - | -
ETHAt2: Ethanolamine transport in via proton symport | Ethanolamine [extracellular space] + proton [extracellular space] => Ethanolamine [cytosol] + proton [cytosol] | several | - | Pseudomonas_E_qingdaonensis_S5_bc5__testmultiplegenomes.RAST.CDS.4418 or Pseudomonas_E_qingdaonensis_S5_bc5__testmultiplegenomes.RAST.CDS.4419 | -
ETHSO3abc: ethanesulfonate transport via ABC system | ATP [cytosol] + ethanesulfonate [extracellular space] + Water [cytosol] => ADP [cytosol] + ethanesulfonate [cytosol] + proton [cytosol] + hydrogenphosphate [cytosol] | several | - | (Pseudomonas_E_qingdaonensis_S5_bc5__testmultiplegenomes.RAST.CDS.5542 or Pseudomonas_E_qingdaonensis_S5_bc5__testmultiplegenomes.RAST.CDS.5541) or ((Pseudomonas_E_qingdaonensis_S5_bc5__testmultiplegenomes.RAST.CDS.3906 or Pseudomonas_E_qingdaonensis_S5_bc5__testmultiplegenomes.RAST.CDS.2419 or Pseudomonas_E_qingdaonensis_S5_bc5__testmultiplegenomes.RAST.CDS.1395) and (Pseudomonas_E_qingdaonensis_S5_bc5__testmultiplegenomes.RAST.CDS.3907 or Pseudomonas_E_qingdaonensis_S5_bc5__testmultiplegenomes.RAST.CDS.4434)) or Pseudomonas_E_qingdaonensis_S5_bc5__testmultiplegenomes.RAST.CDS.5546 or Pseudomonas_E_qingdaonensis_S5_bc5__testmultiplegenomes.RAST.CDS.5547 | -
ETOHt2r: ethanol reversible transport via proton symport | Ethanol [extracellular space] + proton [extracellular space] <=> Ethanol [cytosol] + proton [cytosol] | several | - | - | -
FOLt: Folate Transport via Proton Symport | Folate [extracellular space] + proton [extracellular space] <=> Folate [cytosol] + proton [cytosol] | several | - | - | -
FRUpts: D-fructose transport via PEP:Pyr PTS | D-Fructose [extracellular space] + Phosphoenolpyruvate [cytosol] => D-Fructose 1-phosphate [cytosol] + Pyruvate [cytosol] | several | - | Pseudomonas_E_qingdaonensis_S5_bc5__testmultiplegenomes.RAST.CDS.6320 or Pseudomonas_E_qingdaonensis_S5_bc5__testmultiplegenomes.RAST.CDS.6320 or Pseudomonas_E_qingdaonensis_S5_bc5__testmultiplegenomes.RAST.CDS.6322 or Pseudomonas_E_qingdaonensis_S5_bc5__testmultiplegenomes.RAST.CDS.6322 | -
FUMt2r: fumarate reversible transport via symport | Fumarate [extracellular space] + proton [extracellular space] <=> Fumarate [cytosol] + proton [cytosol] | several | - | Pseudomonas_E_qingdaonensis_S5_bc5__testmultiplegenomes.RAST.CDS.3631 or Pseudomonas_E_qingdaonensis_S5_bc5__testmultiplegenomes.RAST.CDS.3085 | -
GALCTNt2r: D-galactonate transport via proton symport, reversible | D-Galactonate [extracellular space] + proton [extracellular space] <=> D-Galactonate [cytosol] + proton [cytosol] | several | - | Pseudomonas_E_qingdaonensis_S5_bc5__testmultiplegenomes.RAST.CDS.6220 | -
GALTpts: Galactitol transport via PEP:Pyr PTS | galactitol [extracellular space] + Phosphoenolpyruvate [cytosol] => Galactitol 1-phosphate [cytosol] + Pyruvate [cytosol] | several | - | Pseudomonas_E_qingdaonensis_S5_bc5__testmultiplegenomes.RAST.CDS.6320 | -
GAMpts: D-glucosamine transport via PEP:Pyr PTS | D-Glucosamine [extracellular space] + Phosphoenolpyruvate [cytosol] => D-Glucosamine 6-phosphate [cytosol] + Pyruvate [cytosol] | several | - | Pseudomonas_E_qingdaonensis_S5_bc5__testmultiplegenomes.RAST.CDS.6320 | -
GLCabc: D-glucose transport via ABC system | ATP [cytosol] + D-glucose [extracellular space] + Water [cytosol] => ADP [cytosol] + D-glucose [cytosol] + proton [cytosol] + hydrogenphosphate [cytosol] | several | 3.6.3.17 | Pseudomonas_E_qingdaonensis_S5_bc5__testmultiplegenomes.RAST.CDS.283 | -
GLCpts: D-glucose transport via PEP:Pyr PTS | D-glucose [extracellular space] + Phosphoenolpyruvate [cytosol] => D-Glucose 6-phosphate [cytosol] + Pyruvate [cytosol] | several | - | Pseudomonas_E_qingdaonensis_S5_bc5__testmultiplegenomes.RAST.CDS.6320 or Pseudomonas_E_qingdaonensis_S5_bc5__testmultiplegenomes.RAST.CDS.6320 | -
GLUabc: L-glutamate transport via ABC system | ATP [cytosol] + L-glutamate [extracellular space] + Water [cytosol] => ADP [cytosol] + L-glutamate [cytosol] + proton [cytosol] + hydrogenphosphate [cytosol] | several | 3.6.3.21 | Pseudomonas_E_qingdaonensis_S5_bc5__testmultiplegenomes.RAST.CDS.3770 or Pseudomonas_E_qingdaonensis_S5_bc5__testmultiplegenomes.RAST.CDS.3768 or Pseudomonas_E_qingdaonensis_S5_bc5__testmultiplegenomes.RAST.CDS.3769 or (Pseudomonas_E_qingdaonensis_S5_bc5__testmultiplegenomes.RAST.CDS.3767 or Pseudomonas_E_qingdaonensis_S5_bc5__testmultiplegenomes.RAST.CDS.75) | -
GLUt2r: L-glutamate transport via proton symport, reversible | L-glutamate [extracellular space] + proton [extracellular space] <=> L-glutamate [cytosol] + proton [cytosol] | several | - | (Pseudomonas_E_qingdaonensis_S5_bc5__testmultiplegenomes.RAST.CDS.5399 or Pseudomonas_E_qingdaonensis_S5_bc5__testmultiplegenomes.RAST.CDS.5767) or (Pseudomonas_E_qingdaonensis_S5_bc5__testmultiplegenomes.RAST.CDS.5767 or Pseudomonas_E_qingdaonensis_S5_bc5__testmultiplegenomes.RAST.CDS.5399) | -
GLYBabc: Glycine betaine transport via ABC system | ATP [cytosol] + glycine betaine [extracellular space] + Water [cytosol] => ADP [cytosol] + glycine betaine [cytosol] + proton [cytosol] + hydrogenphosphate [cytosol] | several | - | Pseudomonas_E_qingdaonensis_S5_bc5__testmultiplegenomes.RAST.CDS.3508 | -
GLYBt2r: Glycine betaine transport via proton symport, reversible | glycine betaine [extracellular space] + proton [extracellular space] <=> glycine betaine [cytosol] + proton [cytosol] | several | - | (Pseudomonas_E_qingdaonensis_S5_bc5__testmultiplegenomes.RAST.CDS.1757 or Pseudomonas_E_qingdaonensis_S5_bc5__testmultiplegenomes.RAST.CDS.1756 or Pseudomonas_E_qingdaonensis_S5_bc5__testmultiplegenomes.RAST.CDS.1457) or (Pseudomonas_E_qingdaonensis_S5_bc5__testmultiplegenomes.RAST.CDS.5100 or Pseudomonas_E_qingdaonensis_S5_bc5__testmultiplegenomes.RAST.CDS.5101) | -
GLYCt: Glycerol Transport via Channel | Glycerol [cytosol] <=> Glycerol [extracellular space] | several | - | Pseudomonas_E_qingdaonensis_S5_bc5__testmultiplegenomes.RAST.CDS.3762 or Pseudomonas_E_qingdaonensis_S5_bc5__testmultiplegenomes.RAST.CDS.3761 | -
GLYt2r: Glycine Reversible Transport via Proton Symport | Glycine [extracellular space] + proton [extracellular space] <=> Glycine [cytosol] + proton [cytosol] | several | - | Pseudomonas_E_qingdaonensis_S5_bc5__testmultiplegenomes.RAST.CDS.5946 | -
GSNt2r: Guanosine Transport in via Proton Symport Reversible | Guanosine [extracellular space] + proton [extracellular space] <=> Guanosine [cytosol] + proton [cytosol] | several | - | Pseudomonas_E_qingdaonensis_S5_bc5__testmultiplegenomes.RAST.CDS.3432 | -
H2Ot: H2O Transport via Diffusion | Water [extracellular space] <=> Water [cytosol] | several | - | Pseudomonas_E_qingdaonensis_S5_bc5__testmultiplegenomes.RAST.CDS.1027 or Pseudomonas_E_qingdaonensis_S5_bc5__testmultiplegenomes.RAST.CDS.1028 | -
HDCAt2: Hexadecanoate transport via proton symport | proton [extracellular space] + Hexadecanoate (n-C16:0) [extracellular space] => proton [cytosol] + Hexadecanoate (n-C16:0) [cytosol] | several | - | Pseudomonas_E_qingdaonensis_S5_bc5__testmultiplegenomes.RAST.CDS.3573 | -
HEMEti: Heme transport via ABC system | ATP [cytosol] + Water [cytosol] + Protoheme [extracellular space] => ADP [cytosol] + proton [cytosol] + Protoheme [cytosol] + hydrogenphosphate [cytosol] | several | 3.6.3.41 | Pseudomonas_E_qingdaonensis_S5_bc5__testmultiplegenomes.RAST.CDS.963 or Pseudomonas_E_qingdaonensis_S5_bc5__testmultiplegenomes.RAST.CDS.964 or Pseudomonas_E_qingdaonensis_S5_bc5__testmultiplegenomes.RAST.CDS.962 or Pseudomonas_E_qingdaonensis_S5_bc5__testmultiplegenomes.RAST.CDS.965 | -
HEXSabc: hexanesulfonate transport via ABC system | ATP [cytosol] + Water [cytosol] + hexanesulfonate [extracellular space] => ADP [cytosol] + proton [cytosol] + hexanesulfonate [cytosol] + hydrogenphosphate [cytosol] | several | - | (Pseudomonas_E_qingdaonensis_S5_bc5__testmultiplegenomes.RAST.CDS.5541 or Pseudomonas_E_qingdaonensis_S5_bc5__testmultiplegenomes.RAST.CDS.5542) or ((Pseudomonas_E_qingdaonensis_S5_bc5__testmultiplegenomes.RAST.CDS.1395 or Pseudomonas_E_qingdaonensis_S5_bc5__testmultiplegenomes.RAST.CDS.3906 or Pseudomonas_E_qingdaonensis_S5_bc5__testmultiplegenomes.RAST.CDS.2419) and (Pseudomonas_E_qingdaonensis_S5_bc5__testmultiplegenomes.RAST.CDS.3907 or Pseudomonas_E_qingdaonensis_S5_bc5__testmultiplegenomes.RAST.CDS.4434)) or Pseudomonas_E_qingdaonensis_S5_bc5__testmultiplegenomes.RAST.CDS.5546 or Pseudomonas_E_qingdaonensis_S5_bc5__testmultiplegenomes.RAST.CDS.5547 | -
HG2abc: Mercury (Hg+2) ABC transporter | ATP [cytosol] + Water [cytosol] + Hg2+ [cytosol] => ADP [cytosol] + proton [cytosol] + Hg2+ [extracellular space] + hydrogenphosphate [cytosol] | several | - | Pseudomonas_E_qingdaonensis_S5_bc5__testmultiplegenomes.RAST.CDS.6040 or Pseudomonas_E_qingdaonensis_S5_bc5__testmultiplegenomes.RAST.CDS.4859 or Pseudomonas_E_qingdaonensis_S5_bc5__testmultiplegenomes.RAST.CDS.6041 or Pseudomonas_E_qingdaonensis_S5_bc5__testmultiplegenomes.RAST.CDS.5278 or Pseudomonas_E_qingdaonensis_S5_bc5__testmultiplegenomes.RAST.CDS.4858 or Pseudomonas_E_qingdaonensis_S5_bc5__testmultiplegenomes.RAST.CDS.5250 or Pseudomonas_E_qingdaonensis_S5_bc5__testmultiplegenomes.RAST.CDS.5279 | -
HISabc: L-histidine transport via ABC system | ATP [cytosol] + Water [cytosol] + L-histidine [extracellular space] => ADP [cytosol] + proton [cytosol] + L-histidine [cytosol] + hydrogenphosphate [cytosol] | several | 3.6.3.21 | Pseudomonas_E_qingdaonensis_S5_bc5__testmultiplegenomes.RAST.CDS.3722 or (Pseudomonas_E_qingdaonensis_S5_bc5__testmultiplegenomes.RAST.CDS.3724 or Pseudomonas_E_qingdaonensis_S5_bc5__testmultiplegenomes.RAST.CDS.3077) or (Pseudomonas_E_qingdaonensis_S5_bc5__testmultiplegenomes.RAST.CDS.1694 or Pseudomonas_E_qingdaonensis_S5_bc5__testmultiplegenomes.RAST.CDS.3723 or Pseudomonas_E_qingdaonensis_S5_bc5__testmultiplegenomes.RAST.CDS.3076) or (Pseudomonas_E_qingdaonensis_S5_bc5__testmultiplegenomes.RAST.CDS.3726 or Pseudomonas_E_qingdaonensis_S5_bc5__testmultiplegenomes.RAST.CDS.1692 or Pseudomonas_E_qingdaonensis_S5_bc5__testmultiplegenomes.RAST.CDS.3078 or Pseudomonas_E_qingdaonensis_S5_bc5__testmultiplegenomes.RAST.CDS.5649 or Pseudomonas_E_qingdaonensis_S5_bc5__testmultiplegenomes.RAST.CDS.3079) or Pseudomonas_E_qingdaonensis_S5_bc5__testmultiplegenomes.RAST.CDS.1294 or Pseudomonas_E_qingdaonensis_S5_bc5__testmultiplegenomes.RAST.CDS.1293 | -
ILEabc: L-isoleucine transport via ABC system | ATP [cytosol] + Water [cytosol] + L-isoleucine [extracellular space] => ADP [cytosol] + proton [cytosol] + L-isoleucine [cytosol] + hydrogenphosphate [cytosol] | several | - | (Pseudomonas_E_qingdaonensis_S5_bc5__testmultiplegenomes.RAST.CDS.1630 or Pseudomonas_E_qingdaonensis_S5_bc5__testmultiplegenomes.RAST.CDS.3682) or (Pseudomonas_E_qingdaonensis_S5_bc5__testmultiplegenomes.RAST.CDS.1631 or Pseudomonas_E_qingdaonensis_S5_bc5__testmultiplegenomes.RAST.CDS.3683) or (Pseudomonas_E_qingdaonensis_S5_bc5__testmultiplegenomes.RAST.CDS.3680 or Pseudomonas_E_qingdaonensis_S5_bc5__testmultiplegenomes.RAST.CDS.3679) or Pseudomonas_E_qingdaonensis_S5_bc5__testmultiplegenomes.RAST.CDS.2704 or (Pseudomonas_E_qingdaonensis_S5_bc5__testmultiplegenomes.RAST.CDS.3681 or Pseudomonas_E_qingdaonensis_S5_bc5__testmultiplegenomes.RAST.CDS.1629) or (Pseudomonas_E_qingdaonensis_S5_bc5__testmultiplegenomes.RAST.CDS.3684 or Pseudomonas_E_qingdaonensis_S5_bc5__testmultiplegenomes.RAST.CDS.1632) | -
INSt2: Inosine Transport in via Proton Symport, Reversible | proton [extracellular space] + Inosine [extracellular space] <=> proton [cytosol] + Inosine [cytosol] | several | - | Pseudomonas_E_qingdaonensis_S5_bc5__testmultiplegenomes.RAST.CDS.3432 | -
ISETACabc: isethionate transport via ABC system | ATP [cytosol] + Water [cytosol] + Isethionic acid [extracellular space] => ADP [cytosol] + proton [cytosol] + Isethionic acid [cytosol] + hydrogenphosphate [cytosol] | several | - | (Pseudomonas_E_qingdaonensis_S5_bc5__testmultiplegenomes.RAST.CDS.5541 or Pseudomonas_E_qingdaonensis_S5_bc5__testmultiplegenomes.RAST.CDS.5542) or ((Pseudomonas_E_qingdaonensis_S5_bc5__testmultiplegenomes.RAST.CDS.1395 or Pseudomonas_E_qingdaonensis_S5_bc5__testmultiplegenomes.RAST.CDS.3906 or Pseudomonas_E_qingdaonensis_S5_bc5__testmultiplegenomes.RAST.CDS.2419) and (Pseudomonas_E_qingdaonensis_S5_bc5__testmultiplegenomes.RAST.CDS.4434 or Pseudomonas_E_qingdaonensis_S5_bc5__testmultiplegenomes.RAST.CDS.3907)) or Pseudomonas_E_qingdaonensis_S5_bc5__testmultiplegenomes.RAST.CDS.5546 or Pseudomonas_E_qingdaonensis_S5_bc5__testmultiplegenomes.RAST.CDS.5547 | -
Kabc: Potassium ABC transporter | ATP [cytosol] + Water [cytosol] + potassium [extracellular space] => ADP [cytosol] + proton [cytosol] + potassium [cytosol] + hydrogenphosphate [cytosol] | several | 3.6.3.10, 3.6.3.12 | (Pseudomonas_E_qingdaonensis_S5_bc5__testmultiplegenomes.RAST.CDS.1223 or Pseudomonas_E_qingdaonensis_S5_bc5__testmultiplegenomes.RAST.CDS.1224) or Pseudomonas_E_qingdaonensis_S5_bc5__testmultiplegenomes.RAST.CDS.1225 or Pseudomonas_E_qingdaonensis_S5_bc5__testmultiplegenomes.RAST.CDS.1222 | -
Kt2: potassium irreversible transport  via proton symport | proton [extracellular space] + potassium [extracellular space] => proton [cytosol] + potassium [cytosol] | several | - | (Pseudomonas_E_qingdaonensis_S5_bc5__testmultiplegenomes.RAST.CDS.5313 or Pseudomonas_E_qingdaonensis_S5_bc5__testmultiplegenomes.RAST.CDS.5314 or Pseudomonas_E_qingdaonensis_S5_bc5__testmultiplegenomes.RAST.CDS.5312) or Pseudomonas_E_qingdaonensis_S5_bc5__testmultiplegenomes.RAST.CDS.634 or Pseudomonas_E_qingdaonensis_S5_bc5__testmultiplegenomes.RAST.CDS.811 | -
LCYSTabc: L-cysteate transport via ABC system | L-cysteate(1-) [extracellular space] + ATP [cytosol] + Water [cytosol] => L-cysteate(1-) [cytosol] + ADP [cytosol] + proton [cytosol] + hydrogenphosphate [cytosol] | several | - | (Pseudomonas_E_qingdaonensis_S5_bc5__testmultiplegenomes.RAST.CDS.2419 or Pseudomonas_E_qingdaonensis_S5_bc5__testmultiplegenomes.RAST.CDS.3906 or Pseudomonas_E_qingdaonensis_S5_bc5__testmultiplegenomes.RAST.CDS.1395) and (Pseudomonas_E_qingdaonensis_S5_bc5__testmultiplegenomes.RAST.CDS.4434 or Pseudomonas_E_qingdaonensis_S5_bc5__testmultiplegenomes.RAST.CDS.3907) | -
LEUabc: L-leucine transport via ABC system | ATP [cytosol] + Water [cytosol] + L-leucine [extracellular space] => ADP [cytosol] + proton [cytosol] + L-leucine [cytosol] + hydrogenphosphate [cytosol] | several | - | (Pseudomonas_E_qingdaonensis_S5_bc5__testmultiplegenomes.RAST.CDS.1630 or Pseudomonas_E_qingdaonensis_S5_bc5__testmultiplegenomes.RAST.CDS.3682) or (Pseudomonas_E_qingdaonensis_S5_bc5__testmultiplegenomes.RAST.CDS.3683 or Pseudomonas_E_qingdaonensis_S5_bc5__testmultiplegenomes.RAST.CDS.1631) or (Pseudomonas_E_qingdaonensis_S5_bc5__testmultiplegenomes.RAST.CDS.3679 or Pseudomonas_E_qingdaonensis_S5_bc5__testmultiplegenomes.RAST.CDS.3680) or Pseudomonas_E_qingdaonensis_S5_bc5__testmultiplegenomes.RAST.CDS.2704 or Pseudomonas_E_qingdaonensis_S5_bc5__testmultiplegenomes.RAST.CDS.2703 or (Pseudomonas_E_qingdaonensis_S5_bc5__testmultiplegenomes.RAST.CDS.3681 or Pseudomonas_E_qingdaonensis_S5_bc5__testmultiplegenomes.RAST.CDS.1629) or (Pseudomonas_E_qingdaonensis_S5_bc5__testmultiplegenomes.RAST.CDS.1632 or Pseudomonas_E_qingdaonensis_S5_bc5__testmultiplegenomes.RAST.CDS.3684) | -
L_LACt2r: L-Lactate Reversible Transport via Proton Symport | proton [extracellular space] + L-lactate [extracellular space] <=> proton [cytosol] + L-lactate [cytosol] | several | - | Pseudomonas_E_qingdaonensis_S5_bc5__testmultiplegenomes.RAST.CDS.2385 or Pseudomonas_E_qingdaonensis_S5_bc5__testmultiplegenomes.RAST.CDS.4299 or Pseudomonas_E_qingdaonensis_S5_bc5__testmultiplegenomes.RAST.CDS.2384 | -
MALTabc: maltose transport via ABC system | ATP [cytosol] + Water [cytosol] + Maltose [extracellular space] => ADP [cytosol] + proton [cytosol] + Maltose [cytosol] + hydrogenphosphate [cytosol] | several | 3.6.3.19 | Pseudomonas_E_qingdaonensis_S5_bc5__testmultiplegenomes.RAST.CDS.3528 or Pseudomonas_E_qingdaonensis_S5_bc5__testmultiplegenomes.RAST.CDS.3527 | -
MALTpts: maltose transport via PEP:Pyr PTS | Maltose [extracellular space] + Phosphoenolpyruvate [cytosol] => Maltose 6-phosphate [cytosol] + Pyruvate [cytosol] | several | - | Pseudomonas_E_qingdaonensis_S5_bc5__testmultiplegenomes.RAST.CDS.6320 | -
MAL_Dt2r: D-malate reversible transport via proton symport | proton [extracellular space] + D-Malate [extracellular space] <=> proton [cytosol] + D-Malate [cytosol] | several | - | Pseudomonas_E_qingdaonensis_S5_bc5__testmultiplegenomes.RAST.CDS.3631 | -
MALt2r: L-malate reversible transport via proton symport | proton [extracellular space] + L-malate [extracellular space] <=> proton [cytosol] + L-malate [cytosol] | several | - | Pseudomonas_E_qingdaonensis_S5_bc5__testmultiplegenomes.RAST.CDS.3085 | -
MANpts: D-mannose transport via PEP:Pyr PTS | D-Mannose [extracellular space] + Phosphoenolpyruvate [cytosol] => D-Mannose 6-phosphate [cytosol] + Pyruvate [cytosol] | several | - | Pseudomonas_E_qingdaonensis_S5_bc5__testmultiplegenomes.RAST.CDS.6320 | -